AGORA2 Staphylococcus aureus M1193: Purine synthesis
Organism: Staphylococcus aureus M1193
11 reactions and 12 genes.

1. adenylsuccinate lyase, EC 4.3.2.2
   N6-(1,2-Dicarboxyethyl)-AMP ⇌ AMP + Fumarate  (cytosol)
   Genes: I893_RS04365

2. adenylosuccinate lyase, EC 4.3.2.2
   (S)-2-[5-Amino-1-(5-phospho-D-ribosyl)imidazole-4-carboxamido]succinate ⇌ 5-Amino-1-(5-Phospho-D-ribosyl)imidazole-4-carboxamide + Fumarate  (cytosol)
   Genes: I893_RS04365

3. Phosphoribosylaminoimidazolecarboxamide Formyltransferase, EC 2.1.2.3
   10-Formyltetrahydrofolate + 5-Amino-1-(5-Phospho-D-ribosyl)imidazole-4-carboxamide ⇌ 5-Formamido-1-(5-phospho-D-ribosyl)imidazole-4-carboxamide + 5,6,7,8-Tetrahydrofolate  (cytosol)
   Genes: 1303784.3.1852_12.peg

4. IMP Cyclohydrolase, EC 2.1.2.3, 3.5.4.10
   H2O + IMP ⇌ 5-Formamido-1-(5-phospho-D-ribosyl)imidazole-4-carboxamide  (cytosol)
   Genes: 1303784.3.1852_12.peg

5. Glutamine Phosphoribosyldiphosphate Amidotransferase, EC 2.4.2.14
   L-glutamine + H2O + 5-Phospho-alpha-D-ribose 1-diphosphate → L-glutamate + Diphosphate + 5-Phospho-beta-D-ribosylamine  (cytosol)
   Genes: 1303784.3.1849.peg

6. phosphoribosylglycinamide synthetase, EC 6.3.4.13
   ATP + Glycine + 5-Phospho-beta-D-ribosylamine → ADP + N1-(5-Phospho-D-ribosyl)glycinamide + H+ + phosphate  (cytosol)
   Genes: 1303784.3.1853.peg

7. phosphoribosylglycinamide formyltransferase, irreversible, EC 2.1.2.2
   10-Formyltetrahydrofolate + N1-(5-Phospho-D-ribosyl)glycinamide → N2-Formyl-N1-(5-phospho-D-ribosyl)glycinamide + H+ + 5,6,7,8-Tetrahydrofolate  (cytosol)
   Genes: 1303784.3.1851_3.peg

8. Phosphoribosylformylglycinamidine Synthase, EC 6.3.5.3
   ATP + N2-Formyl-N1-(5-phospho-D-ribosyl)glycinamide + L-glutamine + H2O → ADP + 2-(Formamido)-N1-(5-phospho-D-ribosyl)acetamidine + L-glutamate + H+ + phosphate  (cytosol)
   Genes: 1303784.3.1846_7.peg or 1303784.3.1847_6.peg or 1303784.3.1848_5.peg

9. phosphoribosylaminoimidazole synthase, EC 6.3.3.1
   ATP + 2-(Formamido)-N1-(5-phospho-D-ribosyl)acetamidine → ADP + 5-amino-1-(5-phospho-D-ribosyl)imidazole + 2 H+ + phosphate  (cytosol)
   Genes: 1303784.3.1850_8.peg

10. Phosphoribosylaminoimidazole carboxylase, EC 4.1.1.21
   5-amino-1-(5-phospho-D-ribosyl)imidazole + ATP + Bicarbonate → 5-amino-1-(5-phospho-D-ribosyl)imidazole-4-carboxylate + ADP + H+ + phosphate  (cytosol)
   Genes: 1303784.3.1843_22.peg or 1303784.3.1844_15.peg

11. phosphoribosylaminoimidazolesuccinocarboxamide synthase, EC 6.3.2.6
   5-amino-1-(5-phospho-D-ribosyl)imidazole-4-carboxylate + L-aspartate + ATP → (S)-2-[5-Amino-1-(5-phospho-D-ribosyl)imidazole-4-carboxamido]succinate + ADP + H+ + phosphate  (cytosol)
   Genes: 1303784.3.1845_10.peg